One subsystem of Mergem of draft translated to metanetx (mergem v1.1.0) (natJimenez/eukaryo_methods), a genome-scale metabolic model of an organism or community that the file does not name: 4 reactions and 8 genes.
The model file names no subsystems; reactions are grouped by the subsystem or pathway that their identifiers have in BiGG, VMH, KEGG or MetaCyc, so a group may be only a fragment of its pathway.

- 5-phospho-α-D-ribose 1-diphosphate + quinolinate + 2 H+ → β-nicotinate D-ribonucleotide + diphosphate + CO2 in the cytosol. quinolinate phosphoribosyltransferase (decarboxylating), encoded by gp_EGW__ZERO____NINE____EIGHT____EIGHT____SIX______FOUR____SIX______ONE__.
- H+ + β-nicotinate D-ribonucleotide + ATP → nicotinate adenine dinucleotide + diphosphate in the cytosol. nicotinate-nucleotide adenylyltransferase, encoded by gp_EGW__ZERO____ZERO____FOUR____SIX____EIGHT______FOUR____SIX______ONE__ or gp_EGW__ZERO____ZERO____FOUR____THREE____ZERO______FOUR____SIX______ONE__ or gp_EGW__ZERO____EIGHT____SEVEN____ZERO____FOUR______FOUR____SIX______ONE__ or gp_EGW__ZERO____ZERO____FOUR____SIX____NINE______FOUR____SIX______ONE__ or gp_EGV__NINE____NINE____SEVEN____THREE____EIGHT______FOUR____SIX______ONE__ or gp_EGW__ZERO____SIX____FIVE____TWO____NINE______FOUR____SIX______ONE__.
- ATP + nicotinate adenine dinucleotide + L-glutamine + H2O → H+ + L-glutamate + AMP + diphosphate + NAD+ in the cytosol. glutamine-dependent NAD(+) synthetase, encoded by gp_EGW__ZERO____ONE____NINE____TWO____SIX______FOUR____SIX______ONE__.
- ammonium + ATP + nicotinate adenine dinucleotide → H+ + AMP + diphosphate + NAD+ in the cytosol. NAD+ synthase, encoded by gp_EGW__ZERO____ONE____NINE____TWO____SIX______FOUR____SIX______ONE__.

Genes: gp_EGW__ZERO____ONE____NINE____TWO____SIX______FOUR____SIX______ONE__, gp_EGW__ZERO____ZERO____FOUR____SIX____EIGHT______FOUR____SIX______ONE__, gp_EGW__ZERO____ZERO____FOUR____THREE____ZERO______FOUR____SIX______ONE__, gp_EGW__ZERO____EIGHT____SEVEN____ZERO____FOUR______FOUR____SIX______ONE__, gp_EGW__ZERO____ZERO____FOUR____SIX____NINE______FOUR____SIX______ONE__, gp_EGV__NINE____NINE____SEVEN____THREE____EIGHT______FOUR____SIX______ONE__, gp_EGW__ZERO____SIX____FIVE____TWO____NINE______FOUR____SIX______ONE__, gp_EGW__ZERO____NINE____EIGHT____EIGHT____SIX______FOUR____SIX______ONE__

Subsystem: NAD de novo biosynthesis I (from aspartate)